Path2Models BMID000000142460: Synthesis and degradation of ketone bodies
Organism: Mycobacterium canettii CIPT 140060008
2 reactions and 12 genes.
The model assigns no subsystems; reactions are grouped by the KEGG pathway of their KEGG reaction, so a group may be only a fragment of its pathway. Arrows are two-way because the pipeline did not curate directions.

1. succinyl-CoA:acetoacetate CoA-transferase, EC 2.8.3.5
   acetoacetate + succinyl-CoA(5-) <=> acetoacetyl-CoA(4-) + succinate(2-)  (intracellular)
   Genes: BN44_50495 or BN44_50496

2. Acetyl-CoA:acetyl-CoA C-acetyltransferase, EC 2.3.1.16, 2.3.1.9
   CoA + acetoacetyl-CoA(4-) <=> 2 acetyl-CoA(4-)  (intracellular)
   Genes: BN44_10280 or BN44_10940 or BN44_11000 or BN44_110011 or BN44_110038 or BN44_110048 or BN44_11190 or BN44_11264 or BN44_11488 or BN44_40130